SRR9206212.asm1 (Gibbons-Lab/2021_microbiome_course_data): Amino acid metabolism: Valine, Leucine and Isoleucine biosynthesis
Organism: an organism or community that the file does not name
3 reactions and 5 genes.
The model file names no subsystems; reactions are grouped by the subsystem or pathway that their identifiers have in BiGG, VMH, KEGG or MetaCyc, so a group may be only a fragment of its pathway.

1. Acetolactate synthase (step 2)
   2-(alpha-Hydroxyethyl)thiamine diphosphate + Pyruvate → (S)-2-Acetolactate + Thiamine diphosphate  (cytosol)
   Genes: k79_153_6 or k79_635_16 or (k79_175_4 and k79_175_5)

2. Ketol-acid reductoisomerase
   (S)-2-Aceto-2-hydroxybutanoate → (R)-3-Hydroxy-3-methyl-2-oxopentanoate  (cytosol)
   Genes: k79_742_10

3. Ketol-acid reductoisomerase, (R)-2,3-Dihydroxy-3-methylpentanoate forming
   (R)-3-Hydroxy-3-methyl-2-oxopentanoate + H+ + NADPH → (R)-2,3-Dihydroxy-3-methylpentanoate + NADP+  (cytosol)
   Genes: k79_742_10

Genes: k79_153_6, k79_635_16, k79_175_4, k79_175_5, k79_742_10